One subsystem of SRR9206111.asm1 (Gibbons-Lab/2021_microbiome_course_data), a genome-scale metabolic model of an organism or community that the file does not name: 7 reactions and 2 genes.
The model file names no subsystems; reactions are grouped by the subsystem or pathway that their identifiers have in BiGG, VMH, KEGG or MetaCyc, so a group may be only a fragment of its pathway.

1. Levulinate CoA ligase
   4 Oxopentanoate + ATP + CoA -> 4 Oxopentanoyl CoA + AMP + Diphosphate  (cytosol)
   Genes: k141_722_120

2. 4 Oxopentanoyl CoA 4 dehydrogenase (NAD)
   4 Oxopentanoyl CoA + H+ + NADH -> 4 Hydroxypentanoyl CoA + NAD+  (cytosol)
   Genes: k141_1323_22

3. 4 Hydroxypentanoyl CoA kinase
   4 Hydroxypentanoyl CoA + ATP -> 4 Phosphooxypentanoyl CoA + ADP + H+  (cytosol)

4. 4 (Phosphooxy pentanoyl CoA mutase
   4 Phosphooxypentanoyl CoA -> 3 Pentenoyl CoA + Phosphate  (cytosol)

5. 4 (Phosphooxy pentanoyl CoA mutase
   3 Pentenoyl CoA <-> 2 Pentenoyl CoA  (cytosol)

6. 4 (Phosphooxy pentanoyl CoA mutase
   2 Pentenoyl CoA + H2O -> 3-Hydroxypentoyl-CoA  (cytosol)

7. 4 Oxopentanoyl CoA 4 dehydrogenase (NADP)
   4 Oxopentanoyl CoA + H+ + NADPH -> 4 Hydroxypentanoyl CoA + NADP+  (cytosol)
   Genes: k141_1323_22

Genes: k141_1323_22, k141_722_120

Subsystem: Alternate Carbon, Levulinate Metabolism